One subsystem of Path2Models BMID000000142034, a genome-scale metabolic model of Pseudomonas putida (strain W619): 24 reactions and 24 genes.
The model assigns no subsystems; reactions are grouped by the KEGG pathway of their KEGG reaction, so a group may be only a fragment of its pathway. Arrows are two-way because the pipeline did not curate directions.

1. S-adenosyl-L-methionine:3-(all-trans-octaprenyl)benzene-1,2-diol 2-O-methyltransferase, EC 2.1.1.222, 2.1.1.64
   H(+) + 2-methoxy-6-(all-trans-octaprenyl)phenol + S-adenosyl-L-homocysteine <=> S-adenosyl-L-methionine + 3-(all-trans-octaprenyl)benzene-1,2-diol  (intracellular)
   Genes: PputW619_1372 or MetaCyc_GHHJ_2417_MONOMER

2. R04987, EC 1.14.13.-
   3-(all-trans-octaprenyl)benzene-1,2-diol + H2O + NADP(+) <=> H(+) + 2-octaprenylphenol + dioxygen + NADPH  (intracellular)
   Genes: PputW619_0452 or MetaCyc_GHHJ_453_MONOMER

3. 3-octaprenyl-4-hydroxybenzoate carboxy-lyase, EC 4.1.1.-
   H(+) + 4-hydroxy-3-octaprenylbenzoate <=> CO(2) + 2-octaprenylphenol  (intracellular)
   Genes: PputW619_0600 or PputW619_5036 or MetaCyc_GHHJ_5122_MONOMER

4. 4-hydroxy-3-polyprenylbenzoate carboxy-lyase, EC 4.1.1.-
   H(+) + 4-Hydroxy-3-polyprenylbenzoate <=> CO(2) + 2-Polyprenylphenol  (intracellular)
   Genes: PputW619_0600 or PputW619_5036

5. 2-polyprenylphenol,NADPH:oxygen oxidoreductase (6-hydroxylating)
   H2O + NADP(+) + 2-Polyprenyl-6-hydroxyphenol <=> H(+) + dioxygen + 2-Polyprenylphenol + NADPH  (intracellular)
   Genes: PputW619_0452

6. 4-Hydroxyphenylpyruvate:oxygen oxidoreductase (hydroxylating,decarboxylating), EC 1.13.11.27
   CO(2) + homogentisate <=> 3-(4-hydroxyphenyl)pyruvate + dioxygen  (intracellular)
   Genes: PputW619_2225 or PputW619_2440 or MetaCyc_GHHJ_2271_MONOMER or MetaCyc_GHHJ_2486_MONOMER

7. L-tyrosine:2-oxoglutarate aminotransferase, EC 2.6.1.1, 2.6.1.5, 2.6.1.57, 2.6.1.9
   2-oxoglutarate + L-tyrosine zwitterion <=> 3-(4-hydroxyphenyl)pyruvate + L-glutamate  (intracellular)
   Genes: PputW619_4248 or PputW619_1538 or PputW619_2805 or MetaCyc_GHHJ_2849_MONOMER

8. R08775, EC 1.14.13.-
   H2O + NADP(+) + 2-Polyprenyl-3-methyl-5-hydroxy-6-methoxy-1,4-benzoquinone <=> H(+) + dioxygen + NADPH + 2-Polyprenyl-3-methyl-6-methoxy-1,4-benzoquinone  (intracellular)
   Genes: PputW619_4776

9. R08774, EC 2.1.1.201
   S-adenosyl-L-homocysteine + 2-Polyprenyl-3-methyl-6-methoxy-1,4-benzoquinone <=> S-adenosyl-L-methionine + 2-Polyprenyl-6-methoxy-1,4-benzoquinone  (intracellular)
   Genes: PputW619_0454

10. R08773, EC 1.14.13.-
   H2O + 2-Polyprenyl-6-methoxy-1,4-benzoquinone <=> dioxygen + 2-Polyprenyl-6-methoxyphenol  (intracellular)
   Genes: PputW619_5024

11. S-adenosyl-L-methionine:3-polyprenylcatechol 1-O-methyltransferase, EC 2.1.1.222
   H(+) + S-adenosyl-L-homocysteine + 2-Polyprenyl-6-methoxyphenol <=> S-adenosyl-L-methionine + 2-Polyprenyl-6-hydroxyphenol  (intracellular)
   Genes: PputW619_1372

12. R08781, EC 2.1.1.114, 2.1.1.64
   S-adenosyl-L-homocysteine + Ubiquinone <=> S-adenosyl-L-methionine + 2-Polyprenyl-3-methyl-5-hydroxy-6-methoxy-1,4-benzoquinone  (intracellular)
   Genes: PputW619_1372

13. R05614, EC 2.1.1.64
   H(+) + S-adenosyl-L-homocysteine + Ubiquinone-8 <=> S-adenosyl-L-methionine + 5-hydroxy-6-methoxy-3-methyl-2-octaprenyl-1,4-benzoquinone  (intracellular)
   Genes: PputW619_1372

14. R06859, EC 2.1.1.163
   H(+) + Phylloquinone + S-adenosyl-L-homocysteine <=> S-adenosyl-L-methionine + demethylphylloquinone  (intracellular)
   Genes: PputW619_0454

15. S-adenosyl-L-methione:demethylmenaquinone methyltransferase, EC 2.1.1.163
   H(+) + S-adenosyl-L-homocysteine + Menaquinone <=> S-adenosyl-L-methionine + 2-Demethylmenaquinone  (intracellular)
   Genes: PputW619_0454

16. methyltransferase, EC 2.1.1.163, 2.1.1.201
   H(+) + S-adenosyl-L-homocysteine + 2-Octaprenyl-3-methyl-6-methoxy-1,4-benzoquinone <=> S-adenosyl-L-methionine + 6-methoxy-2-octaprenyl-1,4-benzoquinone  (intracellular)
   Genes: PputW619_0454

17. R04989, EC 1.14.13.-
   2-methoxy-6-(all-trans-octaprenyl)phenol + dioxygen + NADPH <=> 6-methoxy-2-octaprenyl-1,4-benzoquinone + H2O + NADP(+)  (intracellular)
   Genes: PputW619_5024

18. R04984, EC 1.14.13.-
   H(+) + H2O + NADP(+) + 2-Hexaprenyl-3-methyl-5-hydroxy-6-methoxy-1,4-benzoquinone <=> H(+) + dioxygen + NADPH + 2-Hexaprenyl-3-methyl-6-methoxy-1,4-benzoquinone  (intracellular)
   Genes: PputW619_4776

19. 4-Hydroxybenzoyl-CoA hydrolase, EC 3.1.2.23
   H2O + 4-hydroxybenzoyl-CoA(4-) <=> H(+) + CoA + 4-hydroxybenzoate  (intracellular)
   Genes: PputW619_3997

20. chorismate pyruvate-lyase (4-hydroxybenzoate-forming), EC 4.1.3.40
   4-hydroxybenzoate + pyruvate <=> chorismate(2-)  (intracellular)
   Genes: PputW619_0157 or MetaCyc_GHHJ_157_MONOMER

21. Polyisopentenylpyrolinate:4-hydroxybenzoate nonaprenyltransferase, EC 2.5.1.-, 2.5.1.39
   H(+) + diphosphate(3-) + 4-Hydroxy-3-polyprenylbenzoate <=> 4-hydroxybenzoate + all-trans-Polyprenyl diphosphate  (intracellular)
   Genes: PputW619_0156

22. all-trans-octaprenyl-diphosphate:4-hydroxybenzoate 3-octaprenyltransferase, EC 2.5.1.-, 2.5.1.39
   4-hydroxybenzoate + all-trans-Octaprenyl diphosphate <=> diphosphate(3-) + 4-hydroxy-3-octaprenylbenzoate  (intracellular)
   Genes: PputW619_0156 or MetaCyc_GHHJ_156_MONOMER

23. NADH:menaquinone oxidoreductase, EC 1.6.5.2
   H(+) + NADH(2-) + Menaquinone <=> NAD(+) + Menaquinol  (intracellular)
   Genes: PputW619_3074

24. NADH:phylloquinone oxidoreductase, EC 1.6.5.2
   H(+) + NADH(2-) + Phylloquinone <=> phyllohydroquinone + NAD(+)  (intracellular)
   Genes: PputW619_3074

Subsystem: Ubiquinone and other terpenoid-quinone biosynthesis